preQ0 biosynthesis in Citrobacter portucalensis
Subsystem of Citrobacter_portucalensis_Metacyc (JunGeng/Microbiota-D3), a genome-scale metabolic model of Citrobacter portucalensis. It holds 3 reactions and 3 genes.

reaction | equation | compartment | EC | gene rule | PMID
GTP-CYCLOHYDRO-I-RXN: GTP cyclohydrolase;GTP cyclohydrolase I | GTP + H2O -> 7,8-dihydroneopterin 3'-triphosphate + formate + H+ | system | 3.5.4.16 | folE [WP_003027410.1] | -
RXN0-5507: 6-carboxy-5,6,7,8-tetrahydropterin synthase | 7,8-dihydroneopterin 3'-triphosphate + H2O -> acetaldehyde + 6-carboxy-5,6,7,8-tetrahydropterin + triphosphate + 2 H+ | system | 4.1.2.50 | queD [WP_003825707.1] | -
RXN-12093: 7-cyano-7-deazaguanine synthase | ammonium + ATP + 7-carboxy-7-deazaguanine -> preQ0 + ADP + H+ + phosphate + H2O | system | 6.3.4.20 | WP_079934847.1 | -